One subsystem of AGORA2 Streptococcus pneumoniae MNZ37, a genome-scale metabolic model of Streptococcus pneumoniae MNZ37, version 2.01: 18 reactions and 16 genes.

reaction | equation | compartment | EC | gene rule | PMID
2-dehydro-3-deoxy-D-gluconate-6-phosphate | 2-Dehydro-3-deoxy-D-gluconate 6-phosphate <-> Glyceraldehyde 3-phosphate + Pyruvate | cytosol | 4.1.2.14 | 1315309.3.1008_1.peg | -
2-Deoxy-D-ribose-5-phosphate acetaldehyde-lyase | 2-deoxy-D-ribose 5-phosphate(2-) <-> Acetaldehyde + Glyceraldehyde 3-phosphate | cytosol | 4.1.2.4 | SP5UMMC_RS0108380 | -
Transketolase | alpha-D-Ribose 5-phosphate + D-xylulose 5-phosphate(2-) <-> Glyceraldehyde 3-phosphate + Sedoheptulose 7-phosphate | cytosol | 2.2.1.1 | 1315309.3.1215_42.peg or 1315309.3.661_43.peg or 1315309.3.662_44.peg | -
Transketolase | D-Erythrose 4-phosphate + D-xylulose 5-phosphate(2-) <-> D-Fructose 6-phosphate + Glyceraldehyde 3-phosphate | cytosol | 2.2.1.1 | 1315309.3.1215_42.peg or 1315309.3.661_43.peg or 1315309.3.662_44.peg | -
ATPSedoheptulose 7-phosphate 1-phosphotransferase | ATP + Sedoheptulose 7-phosphate -> ADP + H+ + Sedoheptulose 1,7-bisphosphate | cytosol | 2.7.1.11 | SP5UMMC_RS0108125 | -
Sedoheptulose 1,7-bisphosphate D-glyceraldehyde-3-phosphate-lyase | Sedoheptulose 1,7-bisphosphate <-> Dihydroxyacetone phosphate + D-Erythrose 4-phosphate | cytosol | 4.1.2.13 | SP5UMMC_RS0102030 | -
beta-D-Glucose-6-phosphateNADP+ 1-oxoreductase | beta-D-glucose 6-phosphate + NADP+ <-> 6-phospho-D-glucono-1,5-lactone + H+ + NADPH | cytosol | 1.1.1.49 | 1315309.3.25_46.peg | -
6-Phosphogluconolactonase | 6-phospho-D-glucono-1,5-lactone + H2O -> 6-Phospho-D-gluconate + H+ | cytosol | 3.1.1.31 | 1315309.3.749_32.peg | -
Phosphogluconate Dehydrogenase | 6-Phospho-D-gluconate + NADP+ -> CO2 + NADPH + D-ribulose 5-phosphate(2-) | cytosol | 1.1.1.351, 1.1.1.44 | 1315309.3.970_18.peg | -
Ribulose 5-Phosphate 3-Epimerase | D-ribulose 5-phosphate(2-) <-> D-xylulose 5-phosphate(2-) | cytosol | 5.1.3.1 | SP5UMMC_RS0100425 | -
Ribose-5-Phosphate Isomerase | alpha-D-Ribose 5-phosphate <-> D-ribulose 5-phosphate(2-) | cytosol | 5.3.1.6 | SP5UMMC_RS0108310 | -
glucose 6-phosphate dehydrogenase | D-Glucose 6-phosphate + NADP+ -> 6-phospho-D-glucono-1,5-lactone + H+ + NADPH | cytosol | - | 1315309.3.25_46.peg | -
Phosphopentomutase | alpha-D-Ribose 1-phosphate <-> alpha-D-Ribose 5-phosphate | cytosol | 5.4.2.-, 5.4.2.2, 5.4.2.7 | SP5UMMC_RS0108315 | -
Phosphoribosylpyrophosphate Synthetase | ATP + alpha-D-Ribose 5-phosphate <-> AMP + H+ + 5-Phospho-alpha-D-ribose 1-diphosphate | cytosol | 2.7.6.1 | SP5UMMC_RS0103300 or SP5UMMC_RS0103220 | -
L-ribulokinase (L-ribulose) | ATP + L-Ribulose -> ADP + H+ + L-Ribulose 5-phosphate | cytosol | 2.7.1.16 | - | -
Xylitol Dehydrogenase (D-Xyulose-Forming) | NAD+ + xylitol <-> H+ + NADH + D-xylulose | cytosol | 1.1.1.9 | SP5UMMC_RS0106395 | -
Xylulokinase | ATP + D-xylulose -> ADP + H+ + D-xylulose 5-phosphate(2-) | cytosol | 2.7.1.17 | - | -
2-Deoxy-D-Ribose 1-Phosphate 1, 5-Phosphomutase Ec:5.4.2.7 | 2-Deoxy-D-ribose 1-phosphate <-> 2-deoxy-D-ribose 5-phosphate(2-) | cytosol | 5.4.2.7 | SP5UMMC_RS0108315 | -

Genes: SP5UMMC_RS0108380, 1315309.3.1008_1.peg, SP5UMMC_RS0102030, 1315309.3.25_46.peg, 1315309.3.970_18.peg, SP5UMMC_RS0108125, 1315309.3.749_32.peg, SP5UMMC_RS0108315, SP5UMMC_RS0103300, SP5UMMC_RS0103220, SP5UMMC_RS0100425, SP5UMMC_RS0108310, 1315309.3.1215_42.peg, 1315309.3.661_43.peg, 1315309.3.662_44.peg, SP5UMMC_RS0106395

Subsystem: Pentose phosphate pathway